Porphyrin and chlorophyll metabolism in Pseudomonas aeruginosa
Subsystem of Pseudomonas_aeruginosa_T6313_SEED_model (liaochen1988/Source_code_for_Pseudomonas_Metabolomics_Paper), a genome-scale metabolic model of Pseudomonas aeruginosa. It holds 30 reactions and 21 genes.
The model file names no subsystems; reactions are grouped by the subsystem or pathway that their identifiers have in BiGG, VMH, KEGG or MetaCyc, so a group may be only a fragment of its pathway.

- 4 H+ + UroporphyrinogenI <=> 4 CO2 + CoproporphyrinogenI in the cytosol_0. Uroporphyrinogen I carboxy-lyase (EC 4.1.1.37), encoded by fig|287.6629.peg.6000.
- 2 5-Aminolevulinate => 2 H2O + H+ + Porphobilinogen in the cytosol_0. 5 aminolevulinate hydro lyase adding 5 aminolevulinate and cyclizing porphobilinogen forming (EC 4.2.1.24), encoded by fig|287.6629.peg.6223.
- H2O + 4 Porphobilinogen => 4 NH3 + Hydroxymethylbilane in the cytosol_0. porphobilinogen 4 2 carboxyethyl 3 carboxymethylpyrrol 2 ylmethyltransferase hydrolysing (EC 2.5.1.61, 4.3.1.8), encoded by fig|287.6629.peg.6241.
- Hydroxymethylbilane <=> H2O + UroporphyrinogenIII in the cytosol_0. Hydroxymethylbilane hydro-lyase(cyclizing) (EC 4.2.1.75), encoded by fig|287.6629.peg.6240 or fig|287.6629.peg.4965.
- 4 H+ + UroporphyrinogenIII <=> 4 CO2 + CoproporphyrinogenIII in the cytosol_0. Uroporphyrinogen-III carboxy-lyase (EC 4.1.1.37), encoded by fig|287.6629.peg.6000.
- 2 S-Adenosyl-L-methionine + CoproporphyrinogenIII <=> 2 CO2 + 2 L-Methionine + ProtoporphyrinogenIX + 2 5'-Deoxyadenosine in the cytosol_0. coproporphyrinogen III S adenosyl L methionine oxidoreductasedecarboxylating (EC 1.3.98.3, 1.3.99.22), encoded by fig|287.6629.peg.4156.
- O2 + 2 H+ + CoproporphyrinogenIII <=> 2 H2O + 2 CO2 + ProtoporphyrinogenIX in the cytosol_0. Coproporphyrinogen:oxygen oxidoreductase(decarboxylating) (EC 1.3.3.3), encoded by fig|287.6629.peg.29.
- 2 ProtoporphyrinogenIX + 3 O2 => 2 Protoporphyrin + 6 H2O in the cytosol_0. Protoporphyrinogen-IX:oxygen oxidoreductase (EC 1.3.3.4), encoded by unknown gene.
- Protoporphyrin + Fe2+ <=> Heme + 2 H+ in the cytosol_0. protoheme ferro lyase protoporphyrin forming (EC 4.99.1.1), encoded by fig|287.6629.peg.5584.
- H+ + L-Threonine phosphate => CO2 + (R)-1-Aminopropan-2-yl phosphate in the cytosol_0. L-threonine-O-3-phosphate carboxy-lyase (EC 4.1.1.81), encoded by fig|287.6629.peg.4432.
- ATP + (R)-1-Aminopropan-2-yl phosphate + Adenosylcobyric acid <=> ADP + Phosphate + H+ + Adenosyl cobinamide phosphate in the cytosol_0. adenosylcobyric acid:(R)-1-aminopropan-2-yl phosphate ligase (EC 6.3.1.10), encoded by fig|287.6629.peg.4433.
- ATP + Adenosyl cobinamide <=> ADP + H+ + Adenosyl cobinamide phosphate in the cytosol_0. Adenosyl cobinamide kinase (EC 2.7.1.156), encoded by fig|287.6629.peg.4430.
- GTP + Adenosyl cobinamide phosphate <=> PPi + H+ + Adenosylcobinamide-GDP in the cytosol_0. Adenosyl cobinamide phosphate guanyltransferase (EC 2.7.7.62), encoded by fig|287.6629.peg.4430.
- alpha-Ribazole + Adenosylcobinamide-GDP <=> H+ + GMP + Calomide in the cytosol_0. Adenosylcobalamin 5'-phosphate synthase (EC 2.7.8.26), encoded by fig|287.6629.peg.4427.
- GTP + Adenosyl cobinamide <=> GDP + H+ + Adenosyl cobinamide phosphate in the cytosol_0. rxn04413 (EC 2.7.1.156), encoded by fig|287.6629.peg.4430.
- 2 H+ + Cobalt-precorrin 8 <=> Cobyrinate in the cytosol_0. precorrin-8X methylmutase (EC 5.4.1.2, 5.4.99.60), encoded by fig|287.6629.peg.6306.
- H2O + Cobalt-precorrin 5 <=> Acetaldehyde + Cobalt-precorrin 5B in the cytosol_0. cobalt precorrin 5A acylhydrolase (EC 3.7.1.12), encoded by fig|287.6629.peg.3492.
- FMNH2 + 2 Cob(II)yrinate diamide <=> FMN + 3 H+ + 2 Cob(I)yrinate diamide in the cytosol_0. cob(II)yrinic acid-a,c-diamide:FMN oxidoreductase (EC 1.16.8.1), encoded by fig|287.6629.peg.4434.
- ATP + H+ + Cob(I)yrinate diamide <=> Triphosphate + Adenosyl cobyrinate diamide in the cytosol_0. ATP:cob(I)yrinic acid-a,c-diamide Cobeta-adenosyltransferase (EC 2.5.1.17), encoded by fig|287.6629.peg.4436.
- ATP + H+ + Cobinamide <=> Triphosphate + Adenosyl cobinamide in the cytosol_0. ATP:cobinamide Cobeta-adenosyltransferase (EC 2.5.1.17), encoded by fig|287.6629.peg.4436.
- ATP + 1-Aminopropan-2-ol + Adenosylcobyric acid <=> ADP + Phosphate + H+ + Adenosyl cobinamide in the cytosol_0. adenosylcobyric acid:(R)-1-aminopropan-2-ol ligase (ADP-forming) (EC 6.3.1.10), encoded by fig|287.6629.peg.4433.
- 4 H2O + 4 ATP + 4 L-Glutamine + Adenosyl cobyrinate diamide <=> 4 ADP + 4 Phosphate + 4 L-Glutamate + 4 H+ + Adenosylcobyric acid in the cytosol_0. adenosylcobyric acid synthase (glutamine-hydrolysing) (EC 6.3.5.10), encoded by fig|287.6629.peg.4431.
- ATP + L-Glutamate + tRNA-Glu => PPi + AMP + H+ + L-Glutamyl-tRNA-Glu in the cytosol_0. L-Glutamate:tRNA(Glu) ligase (AMP-forming) (EC 6.1.1.17, 6.1.1.24), encoded by fig|287.6629.peg.2006.
- NADPH + H+ + L-Glutamyl-tRNA-Glu <=> NADP + L-Glutamate1-semialdehyde + tRNA-Glu in the cytosol_0. L glutamate semialdehyde NADP oxidoreductaseL glutamyl tRNAGlu forming (EC 1.2.1.70), encoded by fig|287.6629.peg.5595.
- Nicotinate ribonucleotide + Dimethylbenzimidazole <=> H+ + Niacin + alpha-Ribazole 5'-phosphate in the cytosol_0. Nicotinate nucleotide dimethylbenzimidazole phospho D ribosyltransferase (EC 2.4.2.21), encoded by fig|287.6629.peg.4429.
- H2O + alpha-Ribazole 5'-phosphate => Phosphate + alpha-Ribazole in the cytosol_0. alpha-ribazole 5-phosphate phosphatase (EC 3.1.3.73), encoded by fig|287.6629.peg.4428.
- 3 H+ + Precorrin 8 <=> Hydrogenobyrinate in the cytosol_0. Precorrin 8X 11,12-methylmutase (EC 5.4.1.2, 5.4.99.61), encoded by fig|287.6629.peg.6306.
- 4 fe3 + 2 H2O => O2 + 4 H+ + 4 Fe2+ in the cytosol_0. Fe(II):oxygen oxidoreductase (EC 1.16.3.1), encoded by unknown gene.
- Sirohydrochlorin + Fe2+ => 2 H+ + Siroheme in the cytosol_0. S-Adenosyl-L-methionine:uroporphyrin-III C-methyltransferase (EC 4.99.1.4), encoded by unknown gene.
- NAD + Precorrin 2 => 2 H+ + NADH + Sirohydrochlorin in the cytosol_0. S-Adenosyl-L-methionine:uroporphyrin-III C-methyltransferase (EC 1.3.1.76), encoded by unknown gene.

Genes: fig|287.6629.peg.6000, fig|287.6629.peg.4433, fig|287.6629.peg.6241, fig|287.6629.peg.6240, fig|287.6629.peg.4965, fig|287.6629.peg.4436, fig|287.6629.peg.2006, fig|287.6629.peg.6223, fig|287.6629.peg.4432, fig|287.6629.peg.4430, fig|287.6629.peg.4431, fig|287.6629.peg.6306, fig|287.6629.peg.4156, fig|287.6629.peg.3492, fig|287.6629.peg.4434, fig|287.6629.peg.4428, fig|287.6629.peg.29, fig|287.6629.peg.4427, fig|287.6629.peg.4429, fig|287.6629.peg.5595, fig|287.6629.peg.5584